Limonene and pinene degradation in Lentilactobacillus kisonensis F0435
Subsystem of Lactobacillus kisonensis F0435 (Tjmoutinho/Lactobacillus), a genome-scale metabolic model of Lentilactobacillus kisonensis F0435. It holds 3 reactions and 3 genes.
The model file names no subsystems; reactions are grouped by the subsystem or pathway that their identifiers have in BiGG, VMH, KEGG or MetaCyc, so a group may be only a fragment of its pathway.

- H2O + NAD + trans-2-Methyl-5-isopropylhexa-2,5-dienal ⇌ NADH + 2 H+ + trans-2-Methyl-5-isopropylhexa-2,5-dienoic acid in the cytosol. trans-2-Methyl-5-isopropylhexa-2,5-dienal dehydrogenase (EC 1.2.1.-), encoded by 797516_._3_._peg_._2098 or 797516_._3_._peg_._2099.
- H2O + NAD + cis-2-Methyl-5-isopropylhexa-2,5-dienal ⇌ NADH + 2 H+ + cis-2-Methyl-5-isopropylhexa-2,5-dienoic acid in the cytosol. cis-2-Methyl-5-isopropylhexa-2,5-dienal dehydrogenase (EC 1.2.1.-), encoded by 797516_._3_._peg_._2098 or 797516_._3_._peg_._2099.
- H2O + 4-Isopropenyl-2-oxy-cyclohexanecarboxyl-CoA ⇌ H+ + 3-Isopropenylpimelyl-CoA in the cytosol. rxn04238 (EC 3.7.1.-), encoded by 797516_._3_._peg_._2701.

Genes: 797516_._3_._peg_._2098, 797516_._3_._peg_._2099, 797516_._3_._peg_._2701